Xylene degradation in Pediococcus pentosaceus ATCC 25745
Subsystem of 278197.12 (emmamglass/ProbioticsAndWomensHealth), a genome-scale metabolic model of Pediococcus pentosaceus ATCC 25745. It holds 4 reactions and 2 genes.
The model file names no subsystems; reactions are grouped by the subsystem or pathway that their identifiers have in BiGG, VMH, KEGG or MetaCyc, so a group may be only a fragment of its pathway.
Gene identifiers with a prefix, such as ppe:PEPE_0182, appear to be sequence matches in KEGG and can belong to other species.

- 4-Tolylcarbinol + NAD ⇌ p-Tolualdehyde + NADH + H+ in the cytosol. 4-Methylbenzyl alcohol:NAD+ oxidoreductase (EC 1.1.1.90), encoded by ppe:PEPE_0182.
- 2-Methylbenzyl alcohol + NAD ⇌ o-Tolualdehyde + NADH + H+ in the cytosol. rxn03650 (EC 1.1.1.90), encoded by ppe:PEPE_0182.
- 3-methylbenzylalcohol + NAD ⇌ m-Tolualdehyde + NADH + H+ in the cytosol. Benzyl alcohol dehydrogenase (EC 1.1.1.90), encoded by ppe:PEPE_0182.
- 2-Hydroxy-5-methyl-cis,cis-muconate ⇌ 2-Oxo-5-methyl-cis-muconate in the cytosol. 2-Hydroxy-5-Methyl-Cis,Cis-Muconate 2-Oxo-5-Methyl-Cis-Muconate Isomerase (EC 5.3.2.-), encoded by ppe:PEPE_0914.